# Citrate cycle (TCA cycle) - Mycoplasma sp. SG1
KEGG pathway myp00020
Organism: Mycoplasma sp. SG1 (Prokaryotes > Bacteria > Mycoplasmatota > Mycoplasma)
The steps and any description are KEGG's general ones. This genome's genes are matched to them by orthology.
Only part of this genome's gene assignments is listed here.
Class: Metabolism > Carbohydrate metabolism

[Reactions]
Pyruvate <=> Acetyl-CoA. 2 Reduced ferredoxin + Acetyl-CoA + CO2 + 2 H+ <=> 2 Oxidized ferredoxin + Pyruvate + CoA (R01196, EC 1.2.7.1). Catalysed by pyruvate-ferredoxin/flavodoxin oxidoreductase: nifJ (JRW51_00630).

[Modules complete in this genome]
Pyruvate oxidation, pyruvate => acetyl-CoA (M00307)
